One subsystem of v4.1.2 (Halion1/dFBA-Y.lipo), a genome-scale metabolic model of Yarrowia lipolytica: 18 reactions and 18 genes.

reaction | equation | compartment | EC | gene rule | PMID
acetyl-CoA C-acetyltransferase | 2 acetyl-CoA => acetoacetyl-CoA + coenzyme A | cytoplasm | 2.3.1.9 | YALI0B08536g or YALI0E11099g | -
acetyl-CoA C-acetyltransferase | 2 acetyl-CoA => acetoacetyl-CoA + coenzyme A | mitochondrion | 2.3.1.9 | YALI0B08536g or YALI0E11099g | -
aldehyde dehydrogenase (acetylaldehyde, NAD) | acetaldehyde + H2O + NAD => acetate + 2 H+ + NADH | mitochondrion | 1.2.1.5 | YALI0C03025g or YALI0D07942g or YALI0E00264g or YALI0F04444g | 15256563
aldehyde dehydrogenase (acetylaldehyde, NADP) | acetaldehyde + H2O + NADP(+) => acetate + 2 H+ + NADPH | mitochondrion | 1.2.1.5 | YALI0C03025g or YALI0D07942g or YALI0E00264g or YALI0F04444g | 15256563
aldehyde dehydrogenase (indole-3-acetaldehyde, NAD) | H2O + indol-3-ylacetaldehyde + NAD => 2 H+ + indole-3-acetate + NADH | mitochondrion | 1.2.1.5 | YALI0C03025g or YALI0D07942g or YALI0E00264g or YALI0F04444g | -
aldehyde dehydrogenase (indole-3-acetaldehyde, NADP) | H2O + indol-3-ylacetaldehyde + NADP(+) => 2 H+ + indole-3-acetate + NADPH | mitochondrion | 1.2.1.5 | YALI0C03025g or YALI0D07942g or YALI0E00264g or YALI0F04444g | 9675847
Aminobutyraldehyde dehydrogenase | 4-aminobutanal + H2O + NAD => gamma-aminobutyrate + 2 H+ + NADH | mitochondrion | 1.2.1.5 | YALI0C03025g or YALI0D07942g or YALI0E00264g or YALI0F04444g | -
saccharopine dehydrogenase (NADP, L-glutamate forming) | H+ + L-allysine + L-glutamate + NADPH => H2O + L-saccharopine + NADP(+) | cytoplasm | 1.5.1.10 | YALI0D22891g | 3123231
saccharopine dehydrogenase (NAD, L-lysine forming) | H2O + L-saccharopine + NAD => 2-oxoglutarate + H+ + L-lysine + NADH | cytoplasm | 1.5.1.7 | YALI0B15444g | 3928261
aldehyde dehydrogenase (acetaldehyde, NADP) | acetaldehyde + H2O + NADP(+) => acetate + 2 H+ + NADPH | cytoplasm | 1.2.1.4 | YALI0C03025g or YALI0D07942g or YALI0E00264g or YALI0F04444g | 15256563
aldehyde dehydrogenase (indole-3-acetaldehyde, NADP) | H2O + indol-3-ylacetaldehyde + NADP(+) => 2 H+ + indole-3-acetate + NADPH | cytoplasm | 1.2.1.4 | YALI0C03025g or YALI0D07942g or YALI0E00264g or YALI0F04444g | -
succinate-semialdehyde dehydrogenase (NADP) | H2O + NADP(+) + succinic semialdehyde => 2 H+ + NADPH + succinate | cytoplasm | 1.2.1.16 | YALI0F26191g | 11031268
2-oxoadipate dehydrogenase | 2-oxoadipic acid + coenzyme A + NAD => carbon dioxide + NADH + glutaryl-CoA | mitochondrion | 1.3.8.6 | YALI0F23749g | -
crotonyl-CoA hydratase | H2O + crotonoyl-CoA <=> (S)-3-hydroxybutanoyl-CoA | mitochondrion | 4.2.1.17 | YALI0B10406g | -
(S)-3-Hydroxybutanoyl-CoA oxidoreductase | NAD + (S)-3-hydroxybutanoyl-CoA => acetoacetyl-CoA + H+ + NADH | mitochondrion | 1.1.1.35 | YALI0C08811g | -
glycine-cleavage complex (lipoamide) | dihydrolipoamide + NAD => H+ + lipoamide + NADH | mitochondrion | 1.2.4.2, 1.4.4.2, 1.8.1.4, 2.1.2.10, 2.3.1.61 | YALI0E00242g and YALI0F02849g and YALI0D20768g and YALI0A09856g | -
oxoglutarate dehydrogenase (lipoamide) | 2-oxoglutarate + H+ + lipoamide => carbon dioxide + S(8)-succinyldihydrolipoamide | mitochondrion | 1.2.4.2, 1.8.1.4, 2.3.1.61 | YALI0E16929g and YALI0D20768g and YALI0E33517g | 10224250
oxoglutarate dehydrogenase (dihydrolipoamide S-succinyltransferase) | coenzyme A + S(8)-succinyldihydrolipoamide => dihydrolipoamide + succinyl-CoA | mitochondrion | 1.2.4.2, 1.8.1.4, 2.3.1.61 | YALI0E16929g and YALI0D20768g and YALI0E33517g | 2178788

Genes: YALI0B08536g, YALI0E11099g, YALI0C03025g, YALI0D07942g, YALI0E00264g, YALI0F04444g, YALI0E00242g, YALI0F02849g, YALI0D20768g, YALI0A09856g, YALI0E16929g, YALI0E33517g, YALI0B15444g, YALI0D22891g, YALI0F26191g, YALI0F23749g, YALI0B10406g, YALI0C08811g

Subsystem: Lysine degradation